# Cardiolipin Biosynthesis CL(a-13:0/a-17:0/19:0/i-20:0) (PW371950)

Organism: Homo sapiens
Category: Metabolic

## Summary
Cardiolipin (CL) is an important component of the inner mitochondrial membrane where it constitutes about 20% of the total lipid composition. It is essential for the optimal function of numerous enzymes that are involved in mitochondrial energy metabolism (Wikipedia). Cardiolipin biosynthesis occurs mainly in the mitochondria, but there also exists an alternative synthesis route for CDP-diacylglycerol that takes place in the endoplasmic reticulum. This second route may supplement this pathway. All membrane-localized enzymes are coloured dark green in the image. First, dihydroxyacetone phosphate (or glycerone phosphate) from glycolysis is used by the cytosolic enzyme glycerol-3-phosphate dehydrogenase [NAD(+)] to synthesize sn-glycerol 3-phosphate. Second, the mitochondrial outer membrane enzyme glycerol-3-phosphate acyltransferase esterifies an acyl-group to the sn-1 position of sn-glycerol 3-phosphate to form 1-acyl-sn-glycerol 3-phosphate (lysophosphatidic acid or LPA). Third, the enzyme 1-acyl-sn-glycerol-3-phosphate acyltransferase converts LPA into phosphatidic acid (PA or 1,2-diacyl-sn-glycerol 3-phosphate) by esterifying an acyl-group to the sn-2 position of the glycerol backbone. PA is then transferred to the inner mitochondrial membrane to continue cardiolipin synthesis. Fourth, magnesium-dependent phosphatidate cytidylyltransferase catalyzes the conversion of PA into CDP-diacylglycerol. Fifth, CDP-diacylglycerol--glycerol-3-phosphate 3-phosphatidyltransferase synthesizes phosphatidylglycerophosphate (PGP). Sixth, phosphatidylglycerophosphatase and protein-tyrosine phosphatase dephosphorylates PGP to form phosphatidylglycerol (PG). Last, cardiolipin synthase catalyzes the synthesis of cardiolipin by transferring a phosphatidyl group from a second CDP-diacylglycerol to PG. It requires a divalent metal cation cofactor.

## Reactions among these elements
1. Dihydroxyacetone phosphate + NADH => Glycerol 3-phosphate + NAD; catalyst: Glycerol-3-phosphate dehydrogenase [NAD(+)], cytoplasmic (GPD1)
2. Anteisotridecanoyl-CoA + Glycerol 3-phosphate => Coenzyme A + LysoPA(a-13:0/0:0); catalyst: Glycerol-3-phosphate acyltransferase (GPAM)
3. LysoPA(a-13:0/0:0) + Anteisoheptadecanoyl-CoA => PA(a-13:0/a-17:0) + Coenzyme A; catalyst: 1-Acyl-sn-glycerol-3-phosphate acyltransferase epsilon (AGPAT5)
4. Cytidine triphosphate + PA(a-13:0/a-17:0) => Pyrophosphate + CDP-DG(a-13:0/a-17:0); catalyst: Phosphatidate cytidylyltransferase 2 (CDS2)
5. CDP-DG(a-13:0/a-17:0) + Glycerol 3-phosphate => PGP(a-13:0/a-17:0) + Cytidine monophosphate; catalyst: CDP-diacylglycerol--glycerol-3-phosphate 3-phosphatidyltransferase, mitochondrial (PGS1)

## Proteins
Glycerol-3-phosphate dehydrogenase [NAD(+)], cytoplasmic (GPD1, P21695); 1-Acyl-sn-glycerol-3-phosphate acyltransferase epsilon (AGPAT5, Q9NUQ2); Phosphatidate cytidylyltransferase 2 (CDS2, O95674); CDP-diacylglycerol--glycerol-3-phosphate 3-phosphatidyltransferase, mitochondrial (PGS1, Q32NB8); Phosphatidylglycerophosphatase and protein-tyrosine phosphatase 1 (PTPMT1, Q8WUK0); Cardiolipin synthase (CRLS1, Q9UJA2); Glycerol-3-phosphate acyltransferase

## Genes in the diagram
GPAM

## Metabolites
Anteisoheptadecanoyl-CoA; Anteisotridecanoyl-CoA; CDP-DG(a-13:0/a-17:0); Coenzyme A; Cytidine monophosphate; Cytidine triphosphate; Dihydroxyacetone phosphate; Glycerol 3-phosphate; Hydrogen Ion; LysoPA(a-13:0/0:0); NAD; NADH; PA(a-13:0/a-17:0); PG(16:0/16:0); PGP(a-13:0/a-17:0); Phosphate; Pyrophosphate; Water

## References
PMID 16678169, PMID 21173190, PMID 22409430, PMID 18238778